SRR9220801.asm1 (Gibbons-Lab/2021_microbiome_course_data): Glutamate metabolism
Organism: an organism or community that the file does not name
9 reactions and 20 genes.
The model file names no subsystems; reactions are grouped by the subsystem or pathway that their identifiers have in BiGG, VMH, KEGG or MetaCyc, so a group may be only a fragment of its pathway.

1. Glutaminase (GLUNpp), EC 1.4.1.13, 1.4.7.1, 3.5.1.2, 3.5.1.38, 4.3.3.6, 6.3.4.2, 6.3.5.2, 6.3.5.4, 6.3.5.5
   L-Glutamine + H2O => L-Glutamate + Ammonium  (periplasm)
   Genes: k141_25_33 or k141_76_71
   Rhea 15889, 15890; KEGG R00256; MetaNetX MNXR100030

2. UDP N acetylglucosamine diphosphorylase (UDPACGLP), EC 2.7.7.23
   N-Acetyl-D-glucosamine 1-phosphate + H+ + UTP <=> Diphosphate + UDP-N-acetyl-D-galactosamine  (cytosol)
   Genes: k141_171_18
   MetaNetX MNXR105047

3. Glutamine synthetase (GLNS), EC 6.3.1.2
   ATP + L-Glutamate + Ammonium => ADP + L-Glutamine + H+ + Phosphate  (cytosol)
   Genes: k141_224_29 or k141_48_38
   Rhea 16169, 16170; KEGG R00253; MetaNetX MNXR100024

4. Glutaminase (GLUN), EC 1.4.1.13, 1.4.7.1, 3.5.1.2, 3.5.1.38, 4.3.3.6, 6.3.4.2, 6.3.5.2, 6.3.5.4, 6.3.5.5
   L-Glutamine + H2O => L-Glutamate + Ammonium  (cytosol)
   Genes: k141_114_15 or k141_138_51 or k141_138_9 or k141_184_78 or k141_184_79 or k141_25_33 or k141_287_32 or k141_76_27
   Rhea 15889, 15890; KEGG R00256; MetaNetX MNXR100030

5. Glutamate Decarboxylase (GLUDC), EC 4.1.1.15
   L-Glutamate + H+ => 4-Aminobutanoate + CO2  (cytosol)
   Genes: k141_161_5 or k141_25_14
   Rhea 17785, 17786; KEGG R00261; MetaNetX MNXR95942

6. Glutamate dehydrogenase  NAD (GLUDxi), EC 1.4.1.2, 1.4.1.3, 1.4.1.4
   L-Glutamate + H2O + NAD+ <=> 2-Oxoglutarate + H+ + NADH + Ammonium  (cytosol)
   Genes: k141_76_76
   Rhea 15133, 15134; KEGG R00243; MetaNetX MNXR100085

7. Glutamate dehydrogenase (NADP) (GLUDy), EC 1.4.1.13, 1.4.1.3, 1.4.1.4
   L-Glutamate + H2O + NADP+ <=> 2-Oxoglutarate + H+ + NADPH + Ammonium  (cytosol)
   Genes: k141_76_76 or (k141_44_10 and k141_44_11)
   Rhea 11612, 11613; KEGG R00248; MetaNetX MNXR100086

8. Glutamate synthase  NADH2 (GLUSx), EC 1.4.1.14
   2-Oxoglutarate + L-Glutamine + H+ + NADH => 2 L-Glutamate + NAD+  (cytosol)
   Genes: k141_138_9 or k141_316_60 or k141_44_11 or (k141_44_10 and k141_44_11) or (k141_222_28 and k141_44_11 and k141_67_52)
   Rhea 13753, 13754; KEGG R00093; MetaNetX MNXR100289

9. Glutamate synthase (NADPH) (GLUSy), EC 1.4.1.13
   2-Oxoglutarate + L-Glutamine + H+ + NADPH => 2 L-Glutamate + NADP+  (cytosol)
   Genes: k141_138_9 or k141_316_60 or k141_44_10 or k141_44_11 or (k141_44_10 and k141_44_11)
   Rhea 15501, 15502; KEGG R00114; MetaNetX MNXR100291

Genes: k141_224_29, k141_48_38, k141_161_5, k141_25_14, k141_76_76, k141_44_10, k141_44_11, k141_114_15, k141_138_51, k141_138_9, k141_184_78, k141_184_79, k141_25_33, k141_287_32, k141_76_27, k141_76_71, k141_316_60, k141_222_28, k141_67_52, k141_171_18